Path2Models BMID000000141560: Butirosin and neomycin biosynthesis
Organism: Bacillus anthracis (strain CDC 684 / NRRL 3495)
1 reaction and 1 gene.
The model assigns no subsystems; reactions are grouped by the KEGG pathway of their KEGG reaction, so a group may be only a fragment of its pathway. Arrows are two-way because the pipeline did not curate directions.

reaction | equation | compartment | EC | gene rule | PMID
ATP:D-glucose 6-phosphotransferase | H(+) + beta-D-glucose 6-phosphate(2-) + ADP <=> ATP + D-glucopyranose | intracellular | 2.7.1.1, 2.7.1.2 | BAMEG_4523 | -